Folate metabolism in Shewanella baltica
Subsystem of Shewanella_baltica_S5_bc05_testmultiplegenomes (TheMEMOLab/SalmonMicrobialGenomeAtlas_SMGA), a genome-scale metabolic model of Shewanella baltica. It holds 23 reactions and 26 genes.

1. 4-amino-4-deoxychorismate synthase, EC 2.6.1.85
   chorismate + L-glutamine -> 4-amino-4-deoxychorismate + L-glutamate  (cytosol)
   Genes: Shewanella_baltica_S5_bc05__testmultiplegenomes.RAST.CDS.596 or Shewanella_baltica_S5_bc05__testmultiplegenomes.RAST.CDS.2025

2. 4-aminobenzoate synthase, EC 4.1.3.38
   4-amino-4-deoxychorismate -> 4-Aminobenzoate + proton + Pyruvate  (cytosol)
   Genes: Shewanella_baltica_S5_bc05__testmultiplegenomes.RAST.CDS.2547

3. dihydropteroate synthase
   2-Amino-4-hydroxy-6-hydroxymethyl-7,8-dihydropteridine + 4-Aminobenzoate -> Dihydropteroate + Water  (cytosol)
   Genes: Shewanella_baltica_S5_bc05__testmultiplegenomes.RAST.CDS.1071 or (Shewanella_baltica_S5_bc05__testmultiplegenomes.RAST.CDS.3666 or Shewanella_baltica_S5_bc05__testmultiplegenomes.RAST.CDS.3289)

4. dihydrofolate synthase, EC 6.3.2.12, 6.3.2.17
   ATP + Dihydropteroate + L-glutamate -> ADP + 7,8-Dihydrofolate + proton + hydrogenphosphate  (cytosol)
   Genes: Shewanella_baltica_S5_bc05__testmultiplegenomes.RAST.CDS.2834 and Shewanella_baltica_S5_bc05__testmultiplegenomes.RAST.CDS.2834

5. dihydrofolate reductase
   7,8-Dihydrofolate + Nicotinamide adenine dinucleotide phosphate <-> Folate + Nicotinamide adenine dinucleotide phosphate - reduced  (cytosol)
   Genes: Shewanella_baltica_S5_bc05__testmultiplegenomes.RAST.CDS.683 or Shewanella_baltica_S5_bc05__testmultiplegenomes.RAST.CDS.3457

6. Dihydrofolate Reductase, EC 1.5.1.3
   7,8-Dihydrofolate + proton + Nicotinamide adenine dinucleotide phosphate - reduced <-> Nicotinamide adenine dinucleotide phosphate + 5,6,7,8-Tetrahydrofolate  (cytosol)
   Genes: Shewanella_baltica_S5_bc05__testmultiplegenomes.RAST.CDS.683 or Shewanella_baltica_S5_bc05__testmultiplegenomes.RAST.CDS.3457

7. Formate-Tetrahydrofolate Ligase
   ATP + Formate + 5,6,7,8-Tetrahydrofolate -> 10-Formyltetrahydrofolate + ADP + hydrogenphosphate  (cytosol)
   Genes: Shewanella_baltica_S5_bc05__testmultiplegenomes.RAST.CDS.547

8. Folylpolyglutamate Synthetase (10Fthf)
   10-Formyltetrahydrofolate + ATP + 4 L-glutamate -> 10-formyltetrahydrofolate-[Glu](5) + ADP + 3 Water + proton + hydrogenphosphate  (cytosol)
   Genes: Shewanella_baltica_S5_bc05__testmultiplegenomes.RAST.CDS.2834 and Shewanella_baltica_S5_bc05__testmultiplegenomes.RAST.CDS.2834

9. formyltetrahydrofolate deformylase, EC 3.5.1.10
   10-Formyltetrahydrofolate + Water -> Formate + proton + 5,6,7,8-Tetrahydrofolate  (cytosol)
   Genes: Shewanella_baltica_S5_bc05__testmultiplegenomes.RAST.CDS.1465

10. rxn03005
   N2-Formyl-N1-(5-phospho-D-ribosyl)glycinamide + 2 proton + 5,6,7,8-Tetrahydrofolate <-> N1-(5-Phospho-D-ribosyl)glycinamide + Water + 5,10-Methenyltetrahydrofolate  (cytosol)
   Genes: Shewanella_baltica_S5_bc05__testmultiplegenomes.RAST.CDS.1834

11. aminomethyltransferase
   5-formyltetrahydrofolate(2-) + proton <-> Water + 5,10-Methenyltetrahydrofolate  (cytosol)
   Genes: Shewanella_baltica_S5_bc05__testmultiplegenomes.RAST.CDS.1153

12. Methenyltetrahydrofolate Cyclohydrolase, EC 1.5.1.15, 3.5.4.9
   Water + 5,10-Methenyltetrahydrofolate <-> 10-Formyltetrahydrofolate + proton  (cytosol)
   Genes: Shewanella_baltica_S5_bc05__testmultiplegenomes.RAST.CDS.1631

13. Methylenetetrahydrofolate Dehydrogenase (NADP), EC 1.5.1.5
   5,10-Methylenetetrahydrofolate + Nicotinamide adenine dinucleotide phosphate <-> 5,10-Methenyltetrahydrofolate + Nicotinamide adenine dinucleotide phosphate - reduced  (cytosol)
   Genes: Shewanella_baltica_S5_bc05__testmultiplegenomes.RAST.CDS.1631

14. dihydropteroate synthase, EC 2.5.1.15
   2-Amino-4-hydroxy-6-hydroxymethyl-7,8-dihydropteridine diphosphate + 4-Aminobenzoate -> Dihydropteroate + Diphosphate  (cytosol)
   Genes: Shewanella_baltica_S5_bc05__testmultiplegenomes.RAST.CDS.1071 or (Shewanella_baltica_S5_bc05__testmultiplegenomes.RAST.CDS.3666 or Shewanella_baltica_S5_bc05__testmultiplegenomes.RAST.CDS.3289)

15. alkaline phosphatase (Dihydroneopterin), EC 3.1.3.1
   7,8-dihydroneopterin 3-triphosphate(4-) + 3 Water -> Dihydroneopterin + 2 proton + 3 hydrogenphosphate  (cytosol)
   Genes: (Shewanella_baltica_S5_bc05__testmultiplegenomes.RAST.CDS.4436 or Shewanella_baltica_S5_bc05__testmultiplegenomes.RAST.CDS.3873 or Shewanella_baltica_S5_bc05__testmultiplegenomes.RAST.CDS.2461 or Shewanella_baltica_S5_bc05__testmultiplegenomes.RAST.CDS.3707 or Shewanella_baltica_S5_bc05__testmultiplegenomes.RAST.CDS.3872) or Shewanella_baltica_S5_bc05__testmultiplegenomes.RAST.CDS.712

16. dihydroneopterin aldolase
   Dihydroneopterin -> 2-Amino-4-hydroxy-6-hydroxymethyl-7,8-dihydropteridine + glycolaldehyde  (cytosol)
   Genes: Shewanella_baltica_S5_bc05__testmultiplegenomes.RAST.CDS.3290

17. 2-amino-4-hydroxy-6-hydroxymethyldihydropteridine diphosphokinase
   2-Amino-4-hydroxy-6-hydroxymethyl-7,8-dihydropteridine + ATP -> 2-Amino-4-hydroxy-6-hydroxymethyl-7,8-dihydropteridine diphosphate + AMP + proton  (cytosol)
   Genes: Shewanella_baltica_S5_bc05__testmultiplegenomes.RAST.CDS.3289 or Shewanella_baltica_S5_bc05__testmultiplegenomes.RAST.CDS.3666

18. 5-Formethyltetrahydrofolate Cyclo-Ligase, EC 6.3.3.2
   5-formyltetrahydrofolate(2-) + ATP -> ADP + 5,10-Methenyltetrahydrofolate + hydrogenphosphate  (cytosol)
   Genes: Shewanella_baltica_S5_bc05__testmultiplegenomes.RAST.CDS.684

19. methylenetetrahydrofolate reductase NADPH2
   5-Methyltetrahydrofolate + Nicotinamide adenine dinucleotide phosphate <-> 2 proton + 5,10-Methylenetetrahydrofolate + Nicotinamide adenine dinucleotide phosphate - reduced  (cytosol)
   Genes: Shewanella_baltica_S5_bc05__testmultiplegenomes.RAST.CDS.4069

20. GTP 7, 8-8, 9-Dihydrolase, EC 3.5.4.16
   GTP + Water -> Formamidopyrimidine nucleoside triphosphate  (cytosol)
   Genes: Shewanella_baltica_S5_bc05__testmultiplegenomes.RAST.CDS.4241

21. Formamidopyrimidine Nucleoside Triphosphate 7, 8-8, 9-Dihydrolase, EC 3.5.4.16
   Formamidopyrimidine nucleoside triphosphate + Water -> 2,5-Diaminopyrimidine nucleoside triphosphate + Formate + proton  (cytosol)
   Genes: Shewanella_baltica_S5_bc05__testmultiplegenomes.RAST.CDS.4241

22. GTP 7, 8-8, 9-Dihydrolase, EC 3.5.4.16
   2,5-Diaminopyrimidine nucleoside triphosphate -> 2,5-Diamino-6-(5-triphosphoryl-3,4-trihydroxy-2-oxopentyl)- amino-4-oxopyrimidine  (cytosol)
   Genes: Shewanella_baltica_S5_bc05__testmultiplegenomes.RAST.CDS.4241

23. 2-Amino-4-Hydroxy-6- (Erythro-1, 2, 3-Trihydroxypropyl) Dihydropteridine Triphosphate 7, 8-8, 9-Dihydrolase, EC 3.5.4.16
   7,8-dihydroneopterin 3-triphosphate(4-) + Water -> 2,5-Diamino-6-(5-triphosphoryl-3,4-trihydroxy-2-oxopentyl)- amino-4-oxopyrimidine  (cytosol)
   Genes: (Shewanella_baltica_S5_bc05__testmultiplegenomes.RAST.CDS.2553 or Shewanella_baltica_S5_bc05__testmultiplegenomes.RAST.CDS.2554) or Shewanella_baltica_S5_bc05__testmultiplegenomes.RAST.CDS.4241

Genes: Shewanella_baltica_S5_bc05__testmultiplegenomes.RAST.CDS.2547, Shewanella_baltica_S5_bc05__testmultiplegenomes.RAST.CDS.596, Shewanella_baltica_S5_bc05__testmultiplegenomes.RAST.CDS.2025, Shewanella_baltica_S5_bc05__testmultiplegenomes.RAST.CDS.4436, Shewanella_baltica_S5_bc05__testmultiplegenomes.RAST.CDS.3873, Shewanella_baltica_S5_bc05__testmultiplegenomes.RAST.CDS.2461, Shewanella_baltica_S5_bc05__testmultiplegenomes.RAST.CDS.3707, Shewanella_baltica_S5_bc05__testmultiplegenomes.RAST.CDS.3872, Shewanella_baltica_S5_bc05__testmultiplegenomes.RAST.CDS.712, Shewanella_baltica_S5_bc05__testmultiplegenomes.RAST.CDS.683, Shewanella_baltica_S5_bc05__testmultiplegenomes.RAST.CDS.3457, Shewanella_baltica_S5_bc05__testmultiplegenomes.RAST.CDS.2834, Shewanella_baltica_S5_bc05__testmultiplegenomes.RAST.CDS.3290, Shewanella_baltica_S5_bc05__testmultiplegenomes.RAST.CDS.1071, Shewanella_baltica_S5_bc05__testmultiplegenomes.RAST.CDS.3666, Shewanella_baltica_S5_bc05__testmultiplegenomes.RAST.CDS.3289, Shewanella_baltica_S5_bc05__testmultiplegenomes.RAST.CDS.1153, Shewanella_baltica_S5_bc05__testmultiplegenomes.RAST.CDS.684, Shewanella_baltica_S5_bc05__testmultiplegenomes.RAST.CDS.1465, Shewanella_baltica_S5_bc05__testmultiplegenomes.RAST.CDS.547, Shewanella_baltica_S5_bc05__testmultiplegenomes.RAST.CDS.4069, Shewanella_baltica_S5_bc05__testmultiplegenomes.RAST.CDS.1631, Shewanella_baltica_S5_bc05__testmultiplegenomes.RAST.CDS.1834, Shewanella_baltica_S5_bc05__testmultiplegenomes.RAST.CDS.4241, Shewanella_baltica_S5_bc05__testmultiplegenomes.RAST.CDS.2553, Shewanella_baltica_S5_bc05__testmultiplegenomes.RAST.CDS.2554